De Novo Triacylglycerol Biosynthesis TG(24:1(15Z)/22:0/24:1(15Z)) (PW158013)

Organism: Bos taurus
Category: Metabolic
Propagated by homology from PW024717

Description:
A triglyceride (TG, triacylglycerol, TAG, or triacylglyceride) is an ester derived from glycerol and three fatty acids. Triglycerides are the main constituents of body fat in humans and other animals, as well as vegetable fat. They are also present in the blood to enable the bidirectional transference of adipose fat and blood glucose from the liver, and are a major component of human skin oils. (Wikipedia) De novo biosynthesis of triglycerides is also known as the phosphatidic acid pathway, and it is mainly associated with the liver and adipose tissue. All membrane-localized enzymes are coloured dark green in the image. First, dihydroxyacetone phosphate (or glycerone phosphate) from glycolysis is used by the cytosolic enzyme glycerol-3-phosphate dehydrogenase [NAD(+)] to synthesize sn-glycerol 3-phosphate. Second, the mitochondrial outer membrane enzyme glycerol-3-phosphate acyltransferase esterifies an acyl-group to the sn-1 position of sn-glycerol 3-phosphate to form 1-acyl-sn-glycerol 3-phosphate (lysophosphatidic acid or LPA). The next three steps are localized to the endoplasmic reticulum membrane. The enzyme 1-acyl-sn-glycerol-3-phosphate acyltransferase converts LPA into phosphatidic acid (1,2-diacyl-sn-glycerol 3-phosphate) by esterifying an acyl-group to the sn-2 position of the glycerol backbone. Next, magnesium-dependent phosphatidate phosphatase catalyzes the conversion of phosphatidic acid into diacylglycerol. Last, the enzyme diacylglycerol O-acyltransferase synthesizes triacylglycerol from diacylglycerol and a fatty acyl-CoA.

Reactions among these elements:
1. Dihydroxyacetone phosphate + NADH => Glycerol 3-phosphate + NAD; enzyme: Glycerol-3-phosphate dehydrogenase [NAD(+)], cytoplasmic (GPD1)
2. Nervonoyl-CoA + Glycerol 3-phosphate => Coenzyme A + LysoPA(24:1(15Z)/0:0); enzyme: Glycerol-3-phosphate acyltransferase (GNPAT)
3. LysoPA(24:1(15Z)/0:0) + Docosanoyl-CoA => Coenzyme A + PA(24:1(15Z)/22:0); enzyme: 1-Acyl-sn-glycerol-3-phosphate acyltransferase
4. PA(24:1(15Z)/22:0) + Water => DG(24:1(15Z)/22:0/0:0) + Phosphate; enzyme: Phosphatidate phosphatase
5. DG(24:1(15Z)/22:0/0:0) + Nervonoyl-CoA => TG(24:1(15Z)/22:0/24:1(15Z)) + Coenzyme A; enzyme: Diacylglycerol O-acyltransferase

Proteins:
Glycerol-3-phosphate dehydrogenase [NAD(+)], cytoplasmic (GPD1, Q5EA88)

Metabolites:
Coenzyme A; DG(24:1(15Z)/22:0/0:0); Dihydroxyacetone phosphate; Docosanoyl-CoA; Glycerol 3-phosphate; Hydrogen Ion; LysoPA(24:1(15Z)/0:0); NAD; NADH; Nervonoyl-CoA; PA(24:1(15Z)/22:0); Phosphate; TG(24:1(15Z)/22:0/24:1(15Z)); Water